Glycolysis / Gluconeogenesis in an organism or community that the file does not name
Subsystem of gapfilled_cpd15432_c0 (C-CoMP-STC/GEM-mit1002), a genome-scale metabolic model of an organism or community that the file does not name. It holds 23 reactions and 27 genes.
The model file names no subsystems; reactions are grouped by the subsystem or pathway that their identifiers have in BiGG, VMH, KEGG or MetaCyc, so a group may be only a fragment of its pathway.

reaction | equation | compartment | EC | gene rule | PMID
rxn00247_c0: ATP:oxaloacetate carboxy-lyase (transphosphorylating;phosphoenolpyruvate-forming) | ATP + Oxaloacetate -> ADP + CO2 + Phosphoenolpyruvate | cytosol | 4.1.1.49 | 3851 | -
rxn00459_c0: 2-phospho-D-glycerate hydro-lyase (phosphoenolpyruvate-forming) | 2-Phospho-D-glycerate <-> H2O + Phosphoenolpyruvate | cytosol | 4.2.1.11 | 927 | -
rxn00305_c0: GTP:oxaloacetate carboxy-lyase (adding GTP;phosphoenolpyruvate-forming) | Oxaloacetate + GTP <-> CO2 + GDP + Phosphoenolpyruvate | cytosol | 4.1.1.32 | - | -
rxn02380_c0: beta-D-Glucose 6-phosphate ketol-isomerase | beta-D-Glucose 6-phosphate <-> D-fructose-6-phosphate | cytosol | 5.3.1.9 | 2977 | -
rxn00499_c0: (S)-Lactate:NAD+ oxidoreductase | NAD + L-Lactate <-> NADH + Pyruvate + H+ | cytosol | 1.1.1.27 | 3189 or 3602 or 3221 | -
rxn00148_c0: ATP:pyruvate 2-O-phosphotransferase | ATP + Pyruvate -> ADP + Phosphoenolpyruvate + H+ | cytosol | 2.7.1.40 | 2326 | -
rxn00011_c0: pyruvate:thiamin diphosphate acetaldehydetransferase (decarboxylating) | Pyruvate + TPP + H+ -> CO2 + 2-Hydroxyethyl-ThPP | cytosol | 1.2.4.1, 2.2.1.6, 4.1.1.1 | (488 and 487) or 2900 | -
rxn02342_c0: 2-(alpha-Hydroxyethyl)thiamine diphosphate:lipoamide | Lipoamide + 2-Hydroxyethyl-ThPP <-> TPP + S-Acetyldihydrolipoamide | cytosol | 1.2.4.1 | 2900 | -
rxn01871_c0: acetyl-CoA:enzyme N6-(dihydrolipoyl)lysine S-acetyltransferase | Acetyl-CoA + Dihydrolipoamide <-> CoA + S-Acetyldihydrolipoamide | cytosol | 2.3.1.12 | 2899 | -
rxn13974_c0: pyruvate:ferredoxin 2-oxidoreductase (CoA-acetylating) | CO2 + Acetyl-CoA + H+ + 2 Reducedferredoxin <-> CoA + Pyruvate + 2 Oxidizedferredoxin | cytosol | 1.2.7.-, 1.2.7.1 | - | -
rxn01106_c0: 2-Phospho-D-glycerate 2,3-phosphomutase | 2-Phospho-D-glycerate <-> 3-Phosphoglycerate | cytosol | 5.4.2.1, 5.4.2.11, 5.4.2.12 | 360 | -
rxn01100_c0: ATP:3-phospho-D-glycerate 1-phosphotransferase | ATP + 3-Phosphoglycerate <-> ADP + 1,3-Bisphospho-D-glycerate | cytosol | 2.7.2.3 | 841 | -
rxn00781_c0: D-Glyceraldehyde-3-phosphate:NAD+ oxidoreductase(phosphorylating) | NAD + Phosphate + Glyceraldehyde3-phosphate <-> NADH + H+ + 1,3-Bisphospho-D-glycerate | cytosol | 1.2.1.12, 1.2.1.59 | 2318 | -
rxn00782_c0: D-Glyceraldehyde-3-phosphate:NADP+ oxidoreductase(phosphorylating) | NADPH + H+ + 1,3-Bisphospho-D-glycerate -> NADP + Phosphate + Glyceraldehyde3-phosphate | cytosol | 1.2.1.13, 1.2.1.59 | 2311 | -
rxn00747_c0: D-glyceraldehyde-3-phosphate aldose-ketose-isomerase | Glyceraldehyde3-phosphate <-> Glycerone-phosphate | cytosol | 5.3.1.1 | 1791 | -
rxn00779_c0: D-glyceraldehyde 3-phosphate:NADP+ oxidoreductase | H2O + NADP + Glyceraldehyde3-phosphate <-> NADPH + 2 H+ + 3-Phosphoglycerate | cytosol | 1.2.1.9 | - | -
rxn00543_c0: Ethanol:NAD+ oxidoreductase | NAD + Ethanol <-> NADH + H+ + Acetaldehyde | cytosol | 1.1.1.1, 1.1.1.71 | 616 or 1394 or 3149 or 358 or 1446 | -
rxn00506_c0: Acetaldehyde:NAD+ oxidoreductase | H2O + NAD + Acetaldehyde -> NADH + Acetate + 2 H+ | cytosol | 1.2.1.3, 1.2.1.5 | 517 or 3212 | -
rxn00175_c0: Acetate:CoA ligase (AMP-forming) | ATP + CoA + Acetate -> PPi + AMP + Acetyl-CoA + H+ | cytosol | 6.2.1.1 | 3404 | -
rxn00507_c0: Acetaldehyde:NADP+ oxidoreductase | H2O + NADP + Acetaldehyde <-> NADPH + Acetate + 2 H+ | cytosol | 1.2.1.3, 1.2.1.4, 1.2.1.5 | 2377 | -
rxn00536_c0: Ethanol:NADP+ oxidoreductase | NADP + Ethanol <-> NADPH + H+ + Acetaldehyde | cytosol | 1.1.1.2, 1.1.1.71 | - | -
rxn00704_c0: alpha-D-Glucose 1-phosphate 1,6-phosphomutase | Glucose-1-phosphate <-> D-glucose-6-phosphate | cytosol | 5.4.2.2, 5.4.2.5 | 1472 | -
rxn01171_c0: D-glucose 1-epimerase | D-Glucose <-> beta-D-Glucose | cytosol | 5.1.3.3 | 180 | -

Genes: 3851, 2900, 2326, 2318, 517, 3212, 2977, 3189, 3602, 3221, 1791, 2899, 841, 360, 616, 1394, 3149, 358, 1446, 488, 487, 927, 3404, 2311, 1472, 2377, 180